# Degradation of aromatic compounds - Eremothecium gossypii
KEGG pathway ago01220
Organism: Eremothecium gossypii (Eukaryotes > Fungi > Ascomycetes > Saccharomycetes)
Derived from the reference map by orthology, which does not show that the pathway is active here.
Class: Pathway map

Reactions
- 1-Hydroxymethylnaphthalene => 1-Naphthaldehyde. 1-Hydroxymethylnaphthalene + NAD+ <=> 1-Naphthaldehyde + NADH + H+ (R06917, EC 1.1.1.1). Catalysed by S-(hydroxymethyl)glutathione dehydrogenase / alcohol dehydrogenase: AGOS_ACL148C; alcohol dehydrogenase, propanol-preferring: AGOS_AAR084W, AGOS_ABL033C, AGOS_AER032W.
- (2-Naphthyl)methanol => 2-Naphthaldehyde. (2-Naphthyl)methanol + NAD+ <=> 2-Naphthaldehyde + NADH + H+ (R06927, EC 1.1.1.1). Catalysed by S-(hydroxymethyl)glutathione dehydrogenase / alcohol dehydrogenase: AGOS_ACL148C; alcohol dehydrogenase, propanol-preferring: AGOS_AAR084W, AGOS_ABL033C, AGOS_AER032W.
